Glycine, serine and threonine metabolism in Mycoplasma hyorhinis GDL-1
Subsystem of Path2Models BMID000000141992, a genome-scale metabolic model of Mycoplasma hyorhinis GDL-1. It holds 5 reactions and 6 genes.
The model assigns no subsystems; reactions are grouped by the KEGG pathway of their KEGG reaction, so a group may be only a fragment of its pathway. Arrows are two-way because the pipeline did not curate directions.

1. 2-Phospho-D-glycerate 2,3-phosphomutase (MNXR4195_i), EC 5.4.2.1, 5.4.2.4
   3-phospho-D-glycerate <=> 2-phospho-D-glycerate  (intracellular)
   Genes: MYM_0644 or MetaCyc_GJVH_644_MONOMER

2. dihydrolipoylprotein:NAD+ oxidoreductase (MNXR2572_i), EC 1.8.1.4
   H(+) + NADH(2-) + lipoylprotein <=> dihydrolipoylprotein + NAD(+)  (intracellular)
   Genes: MYM_0009 or MYM_0543

3. S-aminomethyldihydrolipoylprotein:(6S)-tetrahydrofolate aminomethyltransferase (ammonia-forming) (MNXR55550_i), EC 2.1.2.10
   NH4(+) + dihydrolipoylprotein + (6R)-5,10-methylenetetrahydrofolate <=> (6S)-5,6,7,8-tetrahydrofolate + S(8)-aminomethyldihydrolipoylprotein  (intracellular)
   Genes: MYM_0168

4. 5,10-Methylenetetrahydrofolate:glycine hydroxymethyltransferase (MNXR2619_i), EC 2.1.2.1
   (6R)-5,10-methylenetetrahydrofolate + H2O + glycine <=> L-serine + (6S)-5,6,7,8-tetrahydrofolate  (intracellular)
   Genes: MYM_0168 or MetaCyc_GJVH_168_MONOMER

5. L-Serine:glyoxylate aminotransferase (MNXR5465_i), EC 2.6.1.45
   L-serine + glyoxylate <=> glycine + 3-hydroxypyruvate  (intracellular)
   Genes: MYM_0168